Pathway: Microbial metabolism in diverse environments - Momordica charantia (bitter melon) (part 2 of 2)
KEGG pathway mcha01120
Organism: Momordica charantia (bitter melon) (Eukaryotes > Plants > Eudicots > Cucumber family)
The steps and any description are KEGG's general ones. This genome's genes are matched to them by orthology.

[Further reactions]
  4-Aminobutanoate <=> Succinate semialdehyde. 4-Aminobutanoate + Pyruvate <=> Succinate semialdehyde + L-Alanine (R10178, EC 2.6.1.96). Catalysed by 4-aminobutyrate---pyruvate transaminase: 111008130, 111008301.
  L-Glutamate <=> L-Glutamyl-tRNA(Glu). tRNA(Glu) + L-Glutamate + ATP <=> L-Glutamyl-tRNA(Glu) + Diphosphate + AMP (R05578, EC 6.1.1.17). Catalysed by glutamyl-tRNA synthetase: 111007681, 111024262.
  L-Glutamyl-tRNA(Glu) <=> (S)-4-Amino-5-oxopentanoate. L-Glutamyl-tRNA(Glu) + NADPH + H+ <=> (S)-4-Amino-5-oxopentanoate + tRNA(Glu) + NADP+ (R04109, EC 1.2.1.70). Catalysed by glutamyl-tRNA reductase: 111005074, 111025389.
  (S)-4-Amino-5-oxopentanoate <=> 5-Aminolevulinate. 5-Aminolevulinate <=> (S)-4-Amino-5-oxopentanoate (R02272, EC 5.4.3.8). Catalysed by glutamate-1-semialdehyde 2,1-aminomutase: 111022441.
  5-Aminolevulinate <=> Porphobilinogen. 2 5-Aminolevulinate <=> Porphobilinogen + 2 H2O (R00036, EC 4.2.1.24). Catalysed by porphobilinogen synthase: HEMB2 (111011917).
  Porphobilinogen <=> Hydroxymethylbilane. 4 Porphobilinogen + H2O <=> Hydroxymethylbilane + 4 Ammonia (R00084, EC 2.5.1.61). Catalysed by hydroxymethylbilane synthase: HEMC (111020357).
  Hydroxymethylbilane <=> Uroporphyrinogen III. Hydroxymethylbilane <=> Uroporphyrinogen III + H2O (R03165, EC 4.2.1.75). Catalysed by uroporphyrinogen-III synthase: HEMD (111013898).
  Uroporphyrinogen III <=> Precorrin 2. 2 S-Adenosyl-L-methionine + Uroporphyrinogen III <=> 2 S-Adenosyl-L-homocysteine + Precorrin 2 (R03194, EC 2.1.1.107). Catalysed by uroporphyrin-III C-methyltransferase: UPM1 (111017535).
  Isocitrate <=> 2-Oxoglutarate. Isocitrate + NAD+ <=> 2-Oxoglutarate + CO2 + NADH + H+ (R00709, EC 1.1.1.41). Catalysed by isocitrate dehydrogenase (NAD+): 111005786, 111011213, IDH-V (111013632).
  3-Phospho-D-glycerate <=> 3-Phosphonooxypyruvate. 3-Phospho-D-glycerate + NAD+ <=> 3-Phosphonooxypyruvate + NADH + H+ (R01513, EC 1.1.1.95). Catalysed by D-3-phosphoglycerate dehydrogenase / 2-oxoglutarate reductase: 111017690, 111020289.
  D-Glyceraldehyde 3-phosphate <=> 3-Phospho-D-glycerate. D-Glyceraldehyde 3-phosphate + NADP+ + H2O <=> 3-Phospho-D-glycerate + NADPH + H+ (R01058, EC 1.2.1.9). Catalysed by glyceraldehyde-3-phosphate dehydrogenase (NADP+): ALDH11A3 (111013132).
  D-Fructose 6-phosphate <=> D-Fructose 1,6-bisphosphate. Diphosphate + D-Fructose 6-phosphate <=> Orthophosphate + D-Fructose 1,6-bisphosphate (R00764, EC 2.7.1.90). Catalysed by diphosphate-dependent phosphofructokinase: MEE51 (111005648), 111011887, 111012611.
  D-Ribose 5-phosphate <=> 5-Phospho-alpha-D-ribose 1-diphosphate. ATP + D-Ribose 5-phosphate <=> AMP + 5-Phospho-alpha-D-ribose 1-diphosphate (R01049, EC 2.7.6.1). Catalysed by ribose-phosphate pyrophosphokinase: 111022669, PRS2 (111025838).
  L-2-Aminoadipate 6-semialdehyde <=> L-2-Aminoadipate. L-2-Aminoadipate 6-semialdehyde + NAD+ + H2O <=> L-2-Aminoadipate + NADH + H+ (R03102, EC 1.2.1.31). Catalysed by aldehyde dehydrogenase family 7 member A1: ALDH7B4.
  L-2-Aminoadipate 6-semialdehyde <=> L-2-Aminoadipate. L-2-Aminoadipate 6-semialdehyde + NADP+ + H2O <=> L-2-Aminoadipate + NADPH + H+ (R03103, EC 1.2.1.31). Catalysed by aldehyde dehydrogenase family 7 member A1: ALDH7B4.
  L-Serine <=> O-Acetyl-L-serine. L-Serine + Acetyl-CoA <=> O-Acetyl-L-serine + CoA (R00586, EC 2.3.1.30). Catalysed by serine O-acetyltransferase: 111005974, SERAT1;1 (111010018).
  Hydrogen sulfide + O-Acetyl-L-serine <=> Acetate + L-Cysteine. O-Acetyl-L-serine + Hydrogen sulfide <=> L-Cysteine + Acetate (R00897, EC 2.5.1.47). Catalysed by cysteine synthase: 111010384, 111013057, OASB (111019767), 111021015, 111023568; L-3-cyanoalanine synthase/ cysteine synthase: CYSC1 (111024353).
  L-Serine <=> 5,10-Methylenetetrahydromethanopterin. L-Serine + 5,6,7,8-Tetrahydromethanopterin <=> 5,10-Methylenetetrahydromethanopterin + Glycine + H2O (R09099, EC 2.1.2.1). Catalysed by glycine hydroxymethyltransferase: 111004911, 111005774, SHM3, 111008604, SHM4, 111017683.
  2-Phospho-D-glycerate <=> 3-Phospho-D-glycerate (R01518, EC 5.4.2.11, 5.4.2.12). Catalysed by 2,3-bisphosphoglycerate-dependent phosphoglycerate mutase: 111004782, 111005264; 2,3-bisphosphoglycerate-independent phosphoglycerate mutase: IPGAM2 (111023145); 2,3-bisphosphoglycerate-dependent phosphoglycerate mutase: 111024768.
  alpha-D-Glucose 6-phosphate <=> beta-D-Fructose 6-phosphate (R02740, EC 5.3.1.9). Catalysed by glucose-6-phosphate isomerase: PGI1, 111023987.
  Homogentisate <=> 4-Maleylacetoacetate. Homogentisate + Oxygen <=> 4-Maleylacetoacetate (R02519, EC 1.13.11.5). Catalysed by homogentisate 1,2-dioxygenase: HGO (111012880).
  4-Maleylacetoacetate <=> 4-Fumarylacetoacetate (R03181, EC 5.2.1.2). Catalysed by maleylacetoacetate isomerase: 111016056, 111017437, 111017500.
  3-Fumarylpyruvate <=> Fumarate + Pyruvate. 3-Fumarylpyruvate + H2O <=> Fumarate + Pyruvate (R01085, EC 3.7.1.5). Catalysed by acylpyruvate hydrolase: 111009147.
  Formate <=> CO2. Formate + NAD+ <=> H+ + CO2 + NADH (R00519, EC 1.17.1.9). Catalysed by formate dehydrogenase: FDH (111025380).
  S-(Hydroxymethyl)glutathione <=> S-Formylglutathione. S-(Hydroxymethyl)glutathione + NAD+ <=> S-Formylglutathione + NADH + H+ (R06983, EC 1.1.1.284). Catalysed by S-(hydroxymethyl)glutathione dehydrogenase / alcohol dehydrogenase: 111014031, 111014078, 111020255, 111020365, HOT5 (111024194).
  S-Formylglutathione <=> Formate. S-Formylglutathione + H2O <=> Formate + Glutathione (R00527, EC 3.1.2.12). Catalysed by S-formylglutathione hydrolase: SFGH (111021329).
  D-Gluconic acid <=> 6-Phospho-D-gluconate. ATP + D-Gluconic acid <=> ADP + 6-Phospho-D-gluconate (R01737, EC 2.7.1.12). Catalysed by gluconokinase: 111025918.
  L-Aspartate 4-semialdehyde <=> (2S,4S)-4-Hydroxy-2,3,4,5-tetrahydrodipicolinate. L-Aspartate 4-semialdehyde + Pyruvate <=> (2S,4S)-4-Hydroxy-2,3,4,5-tetrahydrodipicolinate + H2O (R10147, EC 4.3.3.7). Catalysed by 4-hydroxy-tetrahydrodipicolinate synthase: 111016093.
  Xanthine <=> Urate. Xanthine + NAD+ + H2O <=> Urate + NADH + H+ (R02103, EC 1.17.1.4). Catalysed by xanthine dehydrogenase/oxidase: 111021441.
  Urate <=> 5-Hydroxyisourate. Urate + Oxygen + H2O <=> 5-Hydroxyisourate + Hydrogen peroxide (R02106, EC 1.7.3.3). Catalysed by urate oxidase: 111018658.
  (S)-Allantoin <=> Allantoate. (S)-Allantoin + H2O <=> Allantoate (R02425, EC 3.5.2.5). Catalysed by allantoinase: 111010798.
  Urea <=> HCO3- + Ammonia. Urea + 2 H2O <=> HCO3- + 2 Ammonia (R13420, EC 3.5.1.5). Catalysed by urease: 111019692, URE (111019705).
  Ammonia <=> L-Glutamine. ATP + L-Glutamate + Ammonia <=> ADP + Orthophosphate + L-Glutamine (R00253, EC 6.3.1.2). Catalysed by glutamine synthetase: GS2 (111009350), 111011998, 111013279, 111020163.
  (S)-Ureidoglycolate <=> Ammonia + CO2. (S)-Ureidoglycolate + H2O <=> Glyoxylate + 2 Ammonia + CO2 (R00469, EC 3.5.1.116). Catalysed by ureidoglycolate amidohydrolase: UAH (111016352).
  Allantoate <=> (S)-Ureidoglycine. Allantoate + H2O <=> (S)-Ureidoglycine + Ammonia + CO2 (R02423, EC 3.5.3.9). Catalysed by allantoate deiminase: AAH (111008551).
  (S)-Ureidoglycine <=> (S)-Ureidoglycolate. (S)-Ureidoglycine + H2O <=> (S)-Ureidoglycolate + Ammonia (R05554, EC 3.5.3.26). Catalysed by (S)-ureidoglycine aminohydrolase: UGLYAH (111022624).
  1,3,7-Trimethyluric acid <=> 3,6,8-Trimethylallantoin. 1,3,7-Trimethyluric acid + Oxygen + 2 H2O <=> 3,6,8-Trimethylallantoin + CO2 + Hydrogen peroxide (R07981, EC 1.7.3.3). Catalysed by urate oxidase: 111018658.
  Acrylic acid <=> Acrylamide. Acrylic acid + Ammonia <=> Acrylamide + H2O (R05551, EC 3.5.1.4). Catalysed by amidase: 111008027, 111008028, 111015398, 111015494, AMI1 (111023546).
  Sulfate <=> Adenylyl sulfate. ADP + Sulfate <=> Orthophosphate + Adenylyl sulfate (R00530, EC 2.7.7.5). Catalysed by sulfate adenylyltransferase (ADP) / adenylylsulfatase: HINT4 (111021957).
  3'-Phosphoadenylyl sulfate <=> Adenylyl sulfate. 3'-Phosphoadenylyl sulfate + H2O <=> Adenylyl sulfate + Orthophosphate (R00508, EC 3.1.3.7). Catalysed by 3'(2'), 5'-bisphosphate nucleotidase: HL (111010569), 111010968, 111012385; 3'(2'), 5'-bisphosphate nucleotidase / inositol polyphosphate 1-phosphatase: 111005385.
  Sulfite <=> Sulfate. Sulfite + Oxygen + H2O <=> Sulfate + Hydrogen peroxide (R00533, EC 1.8.3.1). Catalysed by sulfite oxidase: SOX (111006477).
  Sulfite <=> Adenylyl sulfate. AMP + Sulfite + Glutathione disulfide <=> Adenylyl sulfate + 2 Glutathione (R05717, EC 1.8.4.9). Catalysed by adenylyl-sulfate reductase (glutathione): 111010712, 111012338.
  S-Sulfanylglutathione <=> Sulfite. S-Sulfanylglutathione + Oxygen + H2O <=> Glutathione + Sulfite (R08678, EC 1.13.11.18). Catalysed by sulfur dioxygenase: GLY3 (111012255).
  Methanethiol <=> Hydrogen sulfide. Methanethiol + Oxygen + H2O <=> Hydrogen sulfide + Formaldehyde + Hydrogen peroxide (R01851, EC 1.8.3.4). Catalysed by methanethiol oxidase: 111016187.
  Thiosulfate <=> Sulfite. Thiosulfate + Cyanide ion <=> Sulfite + Thiocyanate (R01931, EC 2.8.1.1). Catalysed by thiosulfate/3-mercaptopyruvate sulfurtransferase: 111017740.
  D-Glucose 1-phosphate <=> UDP-glucose. UTP + D-Glucose 1-phosphate <=> Diphosphate + UDP-glucose (R00289, EC 2.7.7.64, 2.7.7.9). Catalysed by UTP--glucose-1-phosphate uridylyltransferase: UGP2 (111013245), RPS2 (111025595); UDP-sugar pyrophosphorylase: USP (111011819).
  UDP-glucose <=> UDP-glucuronate. UDP-glucose + H2O + 2 NAD+ <=> UDP-glucuronate + 2 NADH + 2 H+ (R00286, EC 1.1.1.22). Catalysed by UDPglucose 6-dehydrogenase: UGD1 (111005095), 111007487, 111014176.
  O-Phospho-L-serine <=> L-Serine. O-Phospho-L-serine + H2O <=> L-Serine + Orthophosphate (R00582, EC 3.1.3.3). Catalysed by phosphoserine phosphatase: PSP (111006963).
  Ethanol <=> Acetaldehyde. Ethanol + NADP+ <=> Acetaldehyde + NADPH + H+ (R00746, EC 1.1.1.2). Catalysed by alcohol dehydrogenase (NADP+): 111013569, 111013741.
  Ethanol <=> Acetaldehyde. Ethanol + NAD+ <=> Acetaldehyde + NADH + H+ (R00754, EC 1.1.1.1). Catalysed by alcohol dehydrogenase: 111009049, 111024893; S-(hydroxymethyl)glutathione dehydrogenase / alcohol dehydrogenase: 111014031, 111014078, 111020255, 111020365, HOT5; alcohol dehydrogenase class-P: 111021700, 111021701.
  D-Fructose 1-phosphate <=> Glycerone phosphate. D-Fructose 1-phosphate <=> Glycerone phosphate + D-Glyceraldehyde (R02568, EC 4.1.2.13). Catalysed by fructose-bisphosphate aldolase, class I: 111010338, 111013656, 111014312, 111015380, 111020058.
  alpha-D-Glucose <=> beta-D-Glucose (R01602, EC 5.1.3.3). Catalysed by aldose 1-epimerase: 111007306, 111007320, 111025655.
  beta-D-Glucose <=> beta-D-Glucose 6-phosphate. ATP + beta-D-Glucose <=> ADP + beta-D-Glucose 6-phosphate (R01600, EC 2.7.1.1). Catalysed by hexokinase: HKL3 (111005308), HXK2 (111014538), HXK3 (111019768), 111020661, 111021608, HXK1 (111021872).
  alpha-D-Glucose <=> alpha-D-Glucose 6-phosphate. ATP + alpha-D-Glucose <=> ADP + alpha-D-Glucose 6-phosphate (R01786, EC 2.7.1.1). Catalysed by hexokinase: HKL3, HXK2, HXK3, 111020661, 111021608, HXK1.
  D-Glucose 1-phosphate <=> alpha-D-Glucose 6-phosphate (R00959, EC 5.4.2.2). Catalysed by phosphoglucomutase: PGM3 (111015614), PGM (111024329).
  Benzoyl phosphate <=> Benzoate. Benzoyl phosphate + H2O <=> Benzoate + Orthophosphate (R01421, EC 3.6.1.7). Catalysed by acylphosphatase: 111013645.
  D-Glucuronate <=> D-Glucuronate 1-phosphate. ATP + D-Glucuronate <=> ADP + D-Glucuronate 1-phosphate (R01476, EC 2.7.1.43). Catalysed by glucuronokinase: 111006619.
  D-Glucuronate 1-phosphate <=> UDP-glucuronate. UTP + D-Glucuronate 1-phosphate <=> Diphosphate + UDP-glucuronate (R01381, EC 2.7.7.64). Catalysed by UDP-sugar pyrophosphorylase: USP.
  Pyridoxine <=> Pyridoxal. Pyridoxine + NADP+ <=> Pyridoxal + NADPH + H+ (R01708, EC 1.1.1.65). Catalysed by pyridoxine 4-dehydrogenase: PLR1 (111009412).
  Pyridoxamine <=> Pyridoxal. Pyridoxamine + H2O + Oxygen <=> Pyridoxal + Ammonia + Hydrogen peroxide (R01710, EC 1.4.3.5). Catalysed by pyridoxamine 5'-phosphate oxidase: 111016386; pyridoxal 5'-phosphate synthase / NAD(P)H-hydrate epimerase: 111025403.
  Pyridoxine <=> Pyridoxal. Pyridoxine + Oxygen <=> Pyridoxal + Hydrogen peroxide (R01711, EC 1.4.3.5). Catalysed by pyridoxamine 5'-phosphate oxidase: 111016386; pyridoxal 5'-phosphate synthase / NAD(P)H-hydrate epimerase: 111025403.
  L-Homoserine <=> O-Phospho-L-homoserine. ATP + L-Homoserine <=> ADP + O-Phospho-L-homoserine (R01771, EC 2.7.1.39). Catalysed by homoserine kinase: HSK (111007689).
  O-Phospho-L-homoserine <=> L-Threonine. O-Phospho-L-homoserine + H2O <=> L-Threonine + Orthophosphate (R01466, EC 4.2.3.1). Catalysed by threonine synthase: MTO2 (111016494), 111017808, 111021858.
  L-Threonine <=> Glycine. L-Threonine <=> Glycine + Acetaldehyde (R00751, EC 4.1.2.48). Catalysed by threonine aldolase: 111012941, 111024142.
  L-Homoserine <=> L-Aspartate 4-semialdehyde. L-Homoserine + NAD+ <=> L-Aspartate 4-semialdehyde + NADH + H+ (R01773, EC 1.1.1.3). Catalysed by bifunctional aspartokinase / homoserine dehydrogenase 1: 111012145.
  L-Homoserine <=> L-Aspartate 4-semialdehyde. L-Homoserine + NADP+ <=> L-Aspartate 4-semialdehyde + NADPH + H+ (R01775, EC 1.1.1.3). Catalysed by bifunctional aspartokinase / homoserine dehydrogenase 1: 111012145.
  Pectin <=> Pectate. Pectin + n H2O <=> n Methanol + Pectate (R02362, EC 3.1.1.11). Catalysed by pectinesterase: PME31 (111006628), 111007676, 111007857, 111008370, 111008805, 111009179, 111009492, 111009613, 111009624, 111009625, 111009627, QRT1 (111010530), 111011591, 111011631, PMEPCRA (111012508), 111013943, 111014609, 111015311, 111015484, PE11 (111015541), 111015555, 111015559, 111015570, 111015995, 111016136, 111016139, 111016481, 111016876, 111018522, 111018528, 111018622, 111019286, 111020325, 111020411, 111020589, 111020595, 111020634, 111021503, 111025994.
  Pectate <=> Digalacturonate. Pectate + H2O <=> Digalacturonate + Pectate (R02360, EC 3.2.1.15). Catalysed by polygalacturonase: 111006160, 111011581, 111011582, 111013063, 111015052, 111017549, 111018280, 111019919, 111020284, 111021047, 111021549, 111022161, 111023697, 111023699, 111023701, 111024263.
  Digalacturonate <=> D-Galacturonate. Digalacturonate + H2O <=> 2 D-Galacturonate (R07413, EC 3.2.1.67). Catalysed by galacturan 1,4-alpha-galacturonidase: 111007729, 111007743, 111007839, 111007858, 111009318, 111009407, 111012904, 111013395, 111015625, 111019009, 111019177, 111019762, 111021092, 111021120, 111021141, 111021182, 111021282, 111021293, 111024296, 111024445, 111025503, 111025691.
  Pectate <=> 4-(4-Deoxy-alpha-D-gluc-4-enuronosyl)-D-galacturonate. Pectate <=> 4-(4-Deoxy-alpha-D-gluc-4-enuronosyl)-D-galacturonate + Pectate (R02361, EC 4.2.2.2). Catalysed by pectate lyase: 111004807, 111005923, 111006021, 111006418, 111008879, 111009024, 111009084, 111009920, 111010036, 111013705, 111013726, 111016150, 111019197, 111019925, 111025969.
  (S)-Lactate <=> Pyruvate. (S)-Lactate + NAD+ <=> Pyruvate + NADH + H+ (R00703, EC 1.1.1.27). Catalysed by L-lactate dehydrogenase: 111021951.
  6-Hydroxyhexanoic acid <=> Adipate semialdehyde. 6-Hydroxyhexanoic acid + NADP+ <=> Adipate semialdehyde + NADPH + H+ (R05231, EC 1.1.1.2). Catalysed by alcohol dehydrogenase (NADP+): 111013569, 111013741.
  LL-2,6-Diaminoheptanedioate <=> meso-2,6-Diaminoheptanedioate (R02735, EC 5.1.1.7). Catalysed by diaminopimelate epimerase: 111013709.
  meso-2,6-Diaminoheptanedioate <=> L-Lysine. meso-2,6-Diaminoheptanedioate <=> L-Lysine + CO2 (R00451, EC 4.1.1.20). Catalysed by diaminopimelate decarboxylase: 111015479.
  3-Hydroxy-3-(4-methylpent-3-en-1-yl)glutaryl-CoA <=> 7-Methyl-3-oxo-6-octenoyl-CoA. 3-Hydroxy-3-(4-methylpent-3-en-1-yl)glutaryl-CoA <=> 7-Methyl-3-oxo-6-octenoyl-CoA + Acetate (R08090, EC 4.1.3.4). Catalysed by hydroxymethylglutaryl-CoA lyase: 111020633, 111021337.
  (2E)-5-Methylhexa-2,4-dienoyl-CoA <=> 3-Hydroxy-5-methylhex-4-enoyl-CoA. (2E)-5-Methylhexa-2,4-dienoyl-CoA + H2O <=> 3-Hydroxy-5-methylhex-4-enoyl-CoA (R08093, EC 4.2.1.17). Catalysed by enoyl-CoA hydratase: ECHIA.
  O-Phospho-L-serine <=> 3-Phosphonooxypyruvate. O-Phospho-L-serine + 2-Oxoglutarate <=> 3-Phosphonooxypyruvate + L-Glutamate (R04173, EC 2.6.1.52). Catalysed by phosphoserine aminotransferase: 111014764.
  2,3,4,5-Tetrahydrodipicolinate <=> (2S,4S)-4-Hydroxy-2,3,4,5-tetrahydrodipicolinate. 2,3,4,5-Tetrahydrodipicolinate + NAD+ + H2O <=> (2S,4S)-4-Hydroxy-2,3,4,5-tetrahydrodipicolinate + NADH + H+ (R04198, EC 1.17.1.8). Catalysed by 4-hydroxy-tetrahydrodipicolinate reductase: 111021803.
  2,3,4,5-Tetrahydrodipicolinate <=> (2S,4S)-4-Hydroxy-2,3,4,5-tetrahydrodipicolinate. 2,3,4,5-Tetrahydrodipicolinate + NADP+ + H2O <=> (2S,4S)-4-Hydroxy-2,3,4,5-tetrahydrodipicolinate + NADPH + H+ (R04199, EC 1.17.1.8). Catalysed by 4-hydroxy-tetrahydrodipicolinate reductase: 111021803.
  Chloroacetaldehyde <=> Chloroacetic acid. Chloroacetaldehyde + NAD+ + H2O <=> Chloroacetic acid + NADH + H+ (R05286, EC 1.2.1.3). Catalysed by aldehyde dehydrogenase (NAD+): ALDH3H1, ALDH2B4, ALDH3F1, 111017407, 111025564.
  trans-3-Chloro-2-propene-1-ol <=> trans-3-Chloroallyl aldehyde. trans-3-Chloro-2-propene-1-ol + NAD+ <=> trans-3-Chloroallyl aldehyde + NADH + H+ (R05233, EC 1.1.1.1). Catalysed by alcohol dehydrogenase: 111009049, 111024893; S-(hydroxymethyl)glutathione dehydrogenase / alcohol dehydrogenase: 111014031, 111014078, 111020255, 111020365, HOT5.
  trans-3-Chloroallyl aldehyde <=> trans-3-Chloroacrylic acid. trans-3-Chloroallyl aldehyde + H2O <=> trans-3-Chloroacrylic acid + 2 H+ (R05237, EC 1.2.1.3). Catalysed by aldehyde dehydrogenase (NAD+): ALDH3H1, ALDH2B4, ALDH3F1, 111017407, 111025564.
  cis-3-Chloro-2-propene-1-ol <=> cis-3-Chloroallyl aldehyde. cis-3-Chloro-2-propene-1-ol + NAD+ <=> cis-3-Chloroallyl aldehyde + NADH + H+ (R05234, EC 1.1.1.1). Catalysed by alcohol dehydrogenase: 111009049, 111024893; S-(hydroxymethyl)glutathione dehydrogenase / alcohol dehydrogenase: 111014031, 111014078, 111020255, 111020365, HOT5.
  cis-3-Chloroallyl aldehyde <=> cis-3-Chloroacrylic acid. cis-3-Chloroallyl aldehyde + H2O <=> cis-3-Chloroacrylic acid + 2 H+ (R05238, EC 1.2.1.3). Catalysed by aldehyde dehydrogenase (NAD+): ALDH3H1, ALDH2B4, ALDH3F1, 111017407, 111025564.
  1-Hydroxymethylnaphthalene <=> 1-Naphthaldehyde. 1-Hydroxymethylnaphthalene + NAD+ <=> 1-Naphthaldehyde + NADH + H+ (R06917, EC 1.1.1.1). Catalysed by alcohol dehydrogenase: 111009049, 111024893; S-(hydroxymethyl)glutathione dehydrogenase / alcohol dehydrogenase: 111014031, 111014078, 111020255, 111020365, HOT5.
  (2-Naphthyl)methanol <=> 2-Naphthaldehyde. (2-Naphthyl)methanol + NAD+ <=> 2-Naphthaldehyde + NADH + H+ (R06927, EC 1.1.1.1). Catalysed by alcohol dehydrogenase: 111009049, 111024893; S-(hydroxymethyl)glutathione dehydrogenase / alcohol dehydrogenase: 111014031, 111014078, 111020255, 111020365, HOT5.
  2-Phenylacetamide <=> Phenylacetic acid. 2-Phenylacetamide + H2O <=> Phenylacetic acid + Ammonia (R02540, EC 3.5.1.4). Catalysed by amidase: 111008027, 111008028, 111015398, 111015494, AMI1.
  Benzamide <=> Benzoate. Benzamide + H2O <=> Benzoate + Ammonia (R05590, EC 3.5.1.4). Catalysed by amidase: 111008027, 111008028, 111015398, 111015494, AMI1.
  (R)-Lactate <=> Methylglyoxal. (R)-Lactate <=> Methylglyoxal + H2O (R09796, EC 4.2.1.130). Catalysed by D-lactate dehydratase: DJ1D (111013252).

[Other genes on the map]
  111013248: isoprenylcysteine alpha-carbonyl methylesterase ICME isoform X1 [K15889; EC 3.1.1.-]
  ICME-LIKE1 (111017560): isoprenylcysteine alpha-carbonyl methylesterase ICME-like isoform X1 [K15889; EC 3.1.1.-]
  111025419: probable isoprenylcysteine alpha-carbonyl methylesterase ICMEL1 [K15889; EC 3.1.1.-]

[Modules complete in this genome]
  Pentose phosphate pathway (Pentose phosphate cycle) (M00004)
  Pentose phosphate pathway, oxidative phase, glucose-6P => ribulose-5P (M00006)
  Pentose phosphate pathway, non-oxidative phase, fructose-6P => ribose-5P (M00007)
  C4-dicarboxylic acid cycle, phosphoenolpyruvate carboxykinase type (M00170)
  C4-dicarboxylic acid cycle, NAD - malic enzyme type (M00171)
  C4-dicarboxylic acid cycle, NADP - malic enzyme type (M00172)
  Assimilatory nitrate reduction, nitrate => ammonia (M00531)
  CAM (Crassulacean acid metabolism), dark (M00168)
  Reductive pentose phosphate cycle (Calvin cycle) (M00165)
  CAM (Crassulacean acid metabolism), light (M00169)
